One subsystem of E3R11 (sirno/niche_expansion_data), a genome-scale metabolic model of an organism or community that the file does not name: 201 reactions and 7 genes (part 1 of 2).
The model file names no subsystems; reactions are grouped by the subsystem or pathway that their identifiers have in BiGG, VMH, KEGG or MetaCyc, so a group may be only a fragment of its pathway.

- 2',3'-Cyclic AMP [extracellular space] <-> 2',3'-Cyclic AMP [periplasm]. 23cAMP transport via diffusion (extracellular to periplasm), encoded by SEED_fig_6666666_304704_peg_2543 or SEED_fig_6666666_304704_peg_4230.
- 2',3'-Cyclic CMP [extracellular space] <-> 2',3'-Cyclic CMP [periplasm]. 23cCMP transport via diffusion (extracellular to periplasm), encoded by SEED_fig_6666666_304704_peg_2543 or SEED_fig_6666666_304704_peg_4230.
- 2',3'-Cyclic GMP [extracellular space] <-> 2',3'-Cyclic GMP [periplasm]. 23cGMP transport via diffusion (extracellular to periplasm), encoded by SEED_fig_6666666_304704_peg_2543 or SEED_fig_6666666_304704_peg_4230.
- 2',3'-Cyclic UMP [extracellular space] <-> 2',3'-Cyclic UMP [periplasm]. 23cUMP transport via diffusion (extracellular to periplasm), encoded by SEED_fig_6666666_304704_peg_2543 or SEED_fig_6666666_304704_peg_4230.
- 3'-AMP [extracellular space] <-> 3'-AMP [periplasm]. 3AMP transport via diffusion (extracellular to periplasm), encoded by SEED_fig_6666666_304704_peg_2543 or SEED_fig_6666666_304704_peg_4230.
- 3'-cmp [extracellular space] <-> 3'-cmp [periplasm]. 3CMP transport via diffusion (extracellular to periplasm), encoded by SEED_fig_6666666_304704_peg_2543 or SEED_fig_6666666_304704_peg_4230.
- 3'-GMP [extracellular space] <-> 3'-GMP [periplasm]. 3GMP transport via diffusion (extracellular to periplasm), encoded by SEED_fig_6666666_304704_peg_2543 or SEED_fig_6666666_304704_peg_4230.
- L-alanine-D-glutamate-meso-2,6-diaminoheptanedioate [extracellular space] <-> L-alanine-D-glutamate-meso-2,6-diaminoheptanedioate [periplasm]. LalaDgluMdap (tripeptide) transport via diffusion (extracellular to periplasm), encoded by SEED_fig_6666666_304704_peg_2543 or SEED_fig_6666666_304704_peg_4230.
- 3'-UMP [extracellular space] <-> 3'-UMP [periplasm]. 3UMP transport via diffusion (extracellular to periplasm), encoded by SEED_fig_6666666_304704_peg_2543 or SEED_fig_6666666_304704_peg_4230.
- 4-Hydroxy-benzyl alcohol [extracellular space] <-> 4-Hydroxy-benzyl alcohol [periplasm]. 4-hydroxy-benzyl alcohol transport via diffusion (extracellular to periplasm), encoded by SEED_fig_6666666_304704_peg_2175 or SEED_fig_6666666_304704_peg_2377.
- 4-Hydroxyphenylacetaldehyde [extracellular space] <-> 4-Hydroxyphenylacetaldehyde [periplasm]. 4-hydroxyphenylacetaldehyde transport via diffusion (extracellular to periplasm), encoded by SEED_fig_6666666_304704_peg_2543 or SEED_fig_6666666_304704_peg_4230.
- L-alanine-D-glutamate-meso-2,6-diaminoheptanedioate-D-alanine [extracellular space] <-> L-alanine-D-glutamate-meso-2,6-diaminoheptanedioate-D-alanine [periplasm]. LalaDgluMdapDala (pentapeptide) transport via diffusion (extracellular to periplasm), encoded by SEED_fig_6666666_304704_peg_2543 or SEED_fig_6666666_304704_peg_4230.
- 4-Aminobutanoate [extracellular space] <-> 4-Aminobutanoate [periplasm]. 4-aminobutyrate transport via diffusion (extracellular to periplasm), encoded by SEED_fig_6666666_304704_peg_2543 or SEED_fig_6666666_304704_peg_4230.
- Acetoacetate [extracellular space] <-> Acetoacetate [periplasm]. Acetoacetate transport via diffusion (extracellular to periplasm), encoded by SEED_fig_6666666_304704_peg_2543 or SEED_fig_6666666_304704_peg_4230.
- Acetaldehyde [extracellular space] <-> Acetaldehyde [periplasm]. Acetaldehyde transport via diffusion (extracellular to periplasm), encoded by SEED_fig_6666666_304704_peg_2543 or SEED_fig_6666666_304704_peg_4230.
- N-Acetyl-D-galactosamine 1-phosphate [extracellular space] <-> N-Acetyl-D-galactosamine 1-phosphate [periplasm]. N-acetyl-D-galactosamine 1-phosphate transport via diffusion (extracellular to periplasm), encoded by SEED_fig_6666666_304704_peg_2543 or SEED_fig_6666666_304704_peg_4230.
- N-Acetyl-D-glucosamine 1-phosphate [extracellular space] <-> N-Acetyl-D-glucosamine 1-phosphate [periplasm]. N-acetyl-D-glucosamine 1-phosphate transport via diffusion (extracellular to periplasm), encoded by SEED_fig_6666666_304704_peg_2543 or SEED_fig_6666666_304704_peg_4230.
- N-Acetyl-D-glucosamine [extracellular space] <-> N-Acetyl-D-glucosamine [periplasm]. N-Acetyl-D-glucosamine transport via diffusion (extracellular to periplasm), encoded by SEED_fig_6666666_304704_peg_2543 or SEED_fig_6666666_304704_peg_4230.
- N-Acetyl-D-mannosamine [extracellular space] <-> N-Acetyl-D-mannosamine [periplasm]. N-acetyl-D-mannosamine transport via diffusion (extracellular to periplasm), encoded by SEED_fig_6666666_304704_peg_2543 or SEED_fig_6666666_304704_peg_4230.
- N-Acetylmuramate [extracellular space] -> N-Acetylmuramate [periplasm]. N-acetylmuramate transport via diffusion (extracellular to periplasm), encoded by SEED_fig_6666666_304704_peg_2543 or SEED_fig_6666666_304704_peg_4230.
- O-Acetyl-L-serine [extracellular space] <-> O-Acetyl-L-serine [periplasm]. O-Acetyl-L-serine transport via diffusion (extracellular to periplasm), encoded by SEED_fig_6666666_304704_peg_2543 or SEED_fig_6666666_304704_peg_4230.
- Acetate [extracellular space] <-> Acetate [periplasm]. Acetate transport via diffusion (extracellular to periplasm), encoded by SEED_fig_6666666_304704_peg_2175 or SEED_fig_6666666_304704_peg_2377 or SEED_fig_6666666_304704_peg_2543 or SEED_fig_6666666_304704_peg_4230.
- Adenine [extracellular space] <-> Adenine [periplasm]. Adenine transport via diffusion (extracellular to periplasm), encoded by SEED_fig_6666666_304704_peg_2543 or SEED_fig_6666666_304704_peg_4230.
- Agmatine [extracellular space] <-> Agmatine [periplasm]. Agmatine transport via diffusion (extracellular to periplasm), encoded by SEED_fig_6666666_304704_peg_2543 or SEED_fig_6666666_304704_peg_4230.
- D-Alanyl-D-alanine [extracellular space] <-> D-Alanyl-D-alanine [periplasm]. D-alanyl-D-alanine (DalaDala) transport via diffusion (extracellular to periplasm), encoded by SEED_fig_6666666_304704_peg_2543 or SEED_fig_6666666_304704_peg_4230.
- L-Alanine [extracellular space] <-> L-Alanine [periplasm]. L-alanine transport via diffusion (extracellular to periplasm), encoded by SEED_fig_6666666_304704_peg_2543 or SEED_fig_6666666_304704_peg_4230.
- AMP [extracellular space] <-> AMP [periplasm]. AMP transport via diffusion (extracellular to periplasm), encoded by SEED_fig_6666666_304704_peg_2543 or SEED_fig_6666666_304704_peg_4230.
- N-Acetyl-D-glucosamine(anhydrous)N-Acetylmuramic acid [extracellular space] <-> N-Acetyl-D-glucosamine(anhydrous)N-Acetylmuramic acid [periplasm]. GlcNAc-anhMurNAc transport via diffusion (extracellular to periplasm), encoded by SEED_fig_6666666_304704_peg_2543 or SEED_fig_6666666_304704_peg_4230.
- L-Arabinose [extracellular space] <-> L-Arabinose [periplasm]. L-arabinose transport via diffusion (extracellular to periplasm), encoded by SEED_fig_6666666_304704_peg_2543 or SEED_fig_6666666_304704_peg_4230.
- Arbutin [extracellular space] -> Arbutin [periplasm]. Arbutin transport via diffusion (extracellular to periplasm), encoded by SEED_fig_6666666_304704_peg_2543 or SEED_fig_6666666_304704_peg_4230.
- L-Arginine [extracellular space] <-> L-Arginine [periplasm]. L-arginine transport via diffusion (extracellular to periplasm), encoded by SEED_fig_6666666_304704_peg_2543 or SEED_fig_6666666_304704_peg_4230.
- L-Asparagine [extracellular space] <-> L-Asparagine [periplasm]. L-asparagine transport via diffusion (extracellular to periplasm), encoded by SEED_fig_6666666_304704_peg_2543 or SEED_fig_6666666_304704_peg_4230.
- Arsenite [extracellular space] <-> Arsenite [periplasm]. Arsenite transport via diffusion (extracellular to periplasm), encoded by SEED_fig_6666666_304704_peg_2543 or SEED_fig_6666666_304704_peg_4230.
- L-Aspartate [extracellular space] <-> L-Aspartate [periplasm]. L-aspartate transport via diffusion (extracellular to periplasm), encoded by SEED_fig_6666666_304704_peg_2543 or SEED_fig_6666666_304704_peg_4230.
- Butanesulfonate [extracellular space] <-> Butanesulfonate [periplasm]. Butanesulfonate transport via diffusion (extracellular to periplasm), encoded by SEED_fig_6666666_304704_peg_2175 or SEED_fig_6666666_304704_peg_2377 or SEED_fig_6666666_304704_peg_2543 or SEED_fig_6666666_304704_peg_4230.
- Butyrate (n-C4:0) [extracellular space] <-> Butyrate (n-C4:0) [periplasm]. Butyrate transport via diffusion (extracellular to periplasm), encoded by SEED_fig_6666666_304704_peg_2175 or SEED_fig_6666666_304704_peg_2377 or SEED_fig_6666666_304704_peg_2543 or SEED_fig_6666666_304704_peg_4230.
- Calcium [extracellular space] <-> Calcium [periplasm]. Calcium (Ca+2) transport via diffusion (extracellular to periplasm) (EC 3.6.3.8), encoded by SEED_fig_6666666_304704_peg_2175 or SEED_fig_6666666_304704_peg_2377 or SEED_fig_6666666_304704_peg_2543 or SEED_fig_6666666_304704_peg_4230.
- Cadmium [extracellular space] <-> Cadmium [periplasm]. Cadmium (Cd+2) transport via diffusion (extracellular to periplasm), encoded by SEED_fig_6666666_304704_peg_2175 or SEED_fig_6666666_304704_peg_2377 or SEED_fig_6666666_304704_peg_2543 or SEED_fig_6666666_304704_peg_4230.
- Cys-Gly [extracellular space] <-> Cys-Gly [periplasm]. L-Cysteinylglycine transport via diffusion (extracellular to periplasm), encoded by SEED_fig_6666666_304704_peg_2543 or SEED_fig_6666666_304704_peg_4230.
- Choline [extracellular space] <-> Choline [periplasm]. Choline transport via diffusion (extracellular to periplasm), encoded by SEED_fig_6666666_304704_peg_2543 or SEED_fig_6666666_304704_peg_4230.
- N,N'-diacetylchitobiose [extracellular space] <-> N,N'-diacetylchitobiose [periplasm]. Chitobiose transport via diffusion (extracellular to periplasm), encoded by SEED_fig_6666666_304704_peg_2543 or SEED_fig_6666666_304704_peg_4230.
- Chloride [extracellular space] <-> Chloride [periplasm]. Chloride (Cl-1) transport via diffusion (extracellular to periplasm), encoded by SEED_fig_6666666_304704_peg_2175 or SEED_fig_6666666_304704_peg_2377 or SEED_fig_6666666_304704_peg_2543 or SEED_fig_6666666_304704_peg_4230.
- CMP [extracellular space] <-> CMP [periplasm]. CMP transport via diffusion (extracellular to periplasm), encoded by SEED_fig_6666666_304704_peg_2543 or SEED_fig_6666666_304704_peg_4230.
- Chloramphenicol [extracellular space] <-> Chloramphenicol [periplasm]. Chloramphenicol transport via diffusion (extracellular to periplasm), encoded by SEED_fig_6666666_304704_peg_2543 or SEED_fig_6666666_304704_peg_4230.
- CO2 [extracellular space] <-> CO2 [periplasm]. CO2 transport via diffusion (extracellular to periplasm), encoded by SEED_fig_6666666_304704_peg_2175 or SEED_fig_6666666_304704_peg_2377 or SEED_fig_6666666_304704_peg_2543 or SEED_fig_6666666_304704_peg_4230.
- Co2+ [extracellular space] <-> Co2+ [periplasm]. Cobalt (Co+2) transport via diffusion (extracellular to periplasm), encoded by SEED_fig_6666666_304704_peg_2175 or SEED_fig_6666666_304704_peg_2377 or SEED_fig_6666666_304704_peg_2543 or SEED_fig_6666666_304704_peg_4230.
- L-Carnitine [extracellular space] <-> L-Carnitine [periplasm]. L-carnitine transport via diffusion (extracellular to periplasm), encoded by SEED_fig_6666666_304704_peg_2543 or SEED_fig_6666666_304704_peg_4230.
- Cu2+ [extracellular space] <-> Cu2+ [periplasm]. Copper (Cu+2) transport via diffusion (extracellular to periplasm), encoded by SEED_fig_6666666_304704_peg_2175 or SEED_fig_6666666_304704_peg_2377 or SEED_fig_6666666_304704_peg_2543 or SEED_fig_6666666_304704_peg_4230.
- Cu+ [extracellular space] <-> Cu+ [periplasm]. Copper (Cu+1) transport via diffusion (extracellular to periplasm), encoded by SEED_fig_6666666_304704_peg_2175 or SEED_fig_6666666_304704_peg_2377 or SEED_fig_6666666_304704_peg_2543 or SEED_fig_6666666_304704_peg_4230.
- L-Cysteine [extracellular space] <-> L-Cysteine [periplasm]. L-cysteine transport via diffusion (extracellular to periplasm), encoded by SEED_fig_6666666_304704_peg_2543 or SEED_fig_6666666_304704_peg_4230.
- Cytidine [extracellular space] <-> Cytidine [periplasm]. Cytidine transport via diffusion (extracellular to periplasm), encoded by SEED_fig_6666666_304704_peg_2543 or SEED_fig_6666666_304704_peg_4230.
- D-Alanine [extracellular space] <-> D-Alanine [periplasm]. D-Alanine transport via diffusion (extracellular to periplasm), encoded by SEED_fig_6666666_304704_peg_2543 or SEED_fig_6666666_304704_peg_4230.
- DAMP [extracellular space] <-> DAMP [periplasm]. DAMP transport via diffusion (extracellular to periplasm), encoded by SEED_fig_6666666_304704_peg_2543 or SEED_fig_6666666_304704_peg_4230.
- D Arabinose [extracellular space] <-> D Arabinose [periplasm]. D-arabinose transport via diffusion (extracellular to periplasm), encoded by SEED_fig_6666666_304704_peg_2543 or SEED_fig_6666666_304704_peg_4230.
- Decanoate (n-C10:0) [extracellular space] <-> Decanoate (n-C10:0) [periplasm]. Decanoate transport via diffusion (extracellular to periplasm), encoded by SEED_fig_6666666_304704_peg_2543 or SEED_fig_6666666_304704_peg_4230.
- DCMP [extracellular space] <-> DCMP [periplasm]. DCMP transport via diffusion (extracellular to periplasm), encoded by SEED_fig_6666666_304704_peg_2543 or SEED_fig_6666666_304704_peg_4230.
- DGMP [extracellular space] <-> DGMP [periplasm]. DGMP transport via diffusion (extracellular to periplasm), encoded by SEED_fig_6666666_304704_peg_2543 or SEED_fig_6666666_304704_peg_4230.
- Deoxyguanosine [extracellular space] <-> Deoxyguanosine [periplasm]. Deoxyguanosine transport via diffusion (extracellular to periplasm), encoded by SEED_fig_6666666_304704_peg_2543 or SEED_fig_6666666_304704_peg_4230.
- DIMP [extracellular space] <-> DIMP [periplasm]. DIMP transport via diffusion (extracellular to periplasm), encoded by SEED_fig_6666666_304704_peg_2543 or SEED_fig_6666666_304704_peg_4230.
- Deoxyinosine [extracellular space] <-> Deoxyinosine [periplasm]. Deoxyinosine transport via diffusion (extracellular to periplasm), encoded by SEED_fig_6666666_304704_peg_2543 or SEED_fig_6666666_304704_peg_4230.
- D-Lactate [extracellular space] <-> D-Lactate [periplasm]. D-lactate transport via diffusion (extracellular to periplasm), encoded by SEED_fig_6666666_304704_peg_2543 or SEED_fig_6666666_304704_peg_4230.
- Dimethyl sulfoxide [extracellular space] <-> Dimethyl sulfoxide [periplasm]. Dimethyl sulfoxide transport via diffusion (extracellular to periplasm), encoded by SEED_fig_6666666_304704_peg_2543 or SEED_fig_6666666_304704_peg_4230.
- Dimethyl sulfide [extracellular space] <-> Dimethyl sulfide [periplasm]. Dimethyl sulfide transport via diffusion (extracellular to periplasm), encoded by SEED_fig_6666666_304704_peg_2543 or SEED_fig_6666666_304704_peg_4230.
- Doxorubicin [extracellular space] <-> Doxorubicin [periplasm]. Doxorubicin transport via diffusion (extracellular to periplasm), encoded by SEED_fig_6666666_304704_peg_2543 or SEED_fig_6666666_304704_peg_4230.
- DTMP [extracellular space] <-> DTMP [periplasm]. DTMP transport via diffusion (extracellular to periplasm), encoded by SEED_fig_6666666_304704_peg_2543 or SEED_fig_6666666_304704_peg_4230.
- DUMP [extracellular space] <-> DUMP [periplasm]. DUMP transport via diffusion (extracellular to periplasm), encoded by SEED_fig_6666666_304704_peg_2543 or SEED_fig_6666666_304704_peg_4230.
- Ethanolamine [extracellular space] <-> Ethanolamine [periplasm]. Ethanolamine transport via diffusion (extracellular), encoded by SEED_fig_6666666_304704_peg_2543 or SEED_fig_6666666_304704_peg_4230.
- Ethanol [extracellular space] <-> Ethanol [periplasm]. Ethanol transport via diffusion (extracellular to periplasm), encoded by SEED_fig_6666666_304704_peg_2175 or SEED_fig_6666666_304704_peg_2377 or SEED_fig_6666666_304704_peg_2543 or SEED_fig_6666666_304704_peg_4230.
- Formaldehyde [extracellular space] <-> Formaldehyde [periplasm]. Formaldehyde transport via diffusion (extracellular to periplasm), encoded by SEED_fig_6666666_304704_peg_2543 or SEED_fig_6666666_304704_peg_4230.
- Fe2+ [extracellular space] <-> Fe2+ [periplasm]. Iron (II) transport via diffusion (extracellular to periplasm), encoded by SEED_fig_6666666_304704_peg_2175 or SEED_fig_6666666_304704_peg_2377 or SEED_fig_6666666_304704_peg_2543 or SEED_fig_6666666_304704_peg_4230.
- Fe3+ [extracellular space] <-> Fe3+ [periplasm]. Iron (III) transport via diffusion (extracellular to periplasm), encoded by SEED_fig_6666666_304704_peg_2175 or SEED_fig_6666666_304704_peg_2377 or SEED_fig_6666666_304704_peg_2543 or SEED_fig_6666666_304704_peg_4230.
- Formamide [extracellular space] <-> Formamide [periplasm]. Formamide transport via diffusion extracellular to periplasm, encoded by SEED_fig_6666666_304704_peg_2543 or SEED_fig_6666666_304704_peg_4230.
- Formate [extracellular space] <-> Formate [periplasm]. Formate transport via diffusion (extracellular to periplasm), encoded by SEED_fig_6666666_304704_peg_2175 or SEED_fig_6666666_304704_peg_2377 or SEED_fig_6666666_304704_peg_2543 or SEED_fig_6666666_304704_peg_4230.
- D-Fructose [extracellular space] <-> D-Fructose [periplasm]. D-fructose transport via diffusion (extracellular to periplasm), encoded by SEED_fig_6666666_304704_peg_2543 or SEED_fig_6666666_304704_peg_4230.
- D-Fructuronate [extracellular space] <-> D-Fructuronate [periplasm]. D-fructuronate transport via diffusion (extracellular), encoded by SEED_fig_6666666_304704_peg_2543 or SEED_fig_6666666_304704_peg_4230.
- Fumarate [extracellular space] <-> Fumarate [periplasm]. Fumarate transport via diffusion (extracellular to periplasm), encoded by SEED_fig_6666666_304704_peg_2543 or SEED_fig_6666666_304704_peg_4230.
- Fusidic acid [extracellular space] <-> Fusidic acid [periplasm]. Fusidic acid transport via diffusion (extracellular to periplasm), encoded by SEED_fig_6666666_304704_peg_2543 or SEED_fig_6666666_304704_peg_4230.
- D-Glucose 1-phosphate [extracellular space] <-> D-Glucose 1-phosphate [periplasm]. D-glucose 1-phosphate transport via diffusion, encoded by SEED_fig_6666666_304704_peg_2543 or SEED_fig_6666666_304704_peg_4230.
- Sn-Glycero-3-phosphocholine [extracellular space] <-> Sn-Glycero-3-phosphocholine [periplasm]. Glycero-3-phosphocholine transport via diffusion (extracellular to periplasm), encoded by SEED_fig_6666666_304704_peg_2543 or SEED_fig_6666666_304704_peg_4230.
- Sn-Glycero-3-phosphoethanolamine [extracellular space] <-> Sn-Glycero-3-phosphoethanolamine [periplasm]. Glycero-3-phosphoethanolamine transport via diffusion (extracellular to periplasm), encoded by SEED_fig_6666666_304704_peg_2543 or SEED_fig_6666666_304704_peg_4230.
- Glycerophosphoglycerol [extracellular space] <-> Glycerophosphoglycerol [periplasm]. Glycerophoglycerol transport via diffusion (extracellular to periplasm), encoded by SEED_fig_6666666_304704_peg_2543 or SEED_fig_6666666_304704_peg_4230.
- Sn-Glycero-3-phospho-1-inositol [extracellular space] <-> Sn-Glycero-3-phospho-1-inositol [periplasm]. Glycero-3-phospho-1-inositol transport via diffusion (extracellular to periplasm), encoded by SEED_fig_6666666_304704_peg_2543 or SEED_fig_6666666_304704_peg_4230.
- Glycerophosphoserine [extracellular space] <-> Glycerophosphoserine [periplasm]. Glycerophosphserine transport via diffusion (extracellular to periplasm), encoded by SEED_fig_6666666_304704_peg_2543 or SEED_fig_6666666_304704_peg_4230.
- Alpha-D-Galactose 1-phosphate [extracellular space] <-> Alpha-D-Galactose 1-phosphate [periplasm]. D-galactose 1-phosphate transport via diffusion (extracellular to periplasm), encoded by SEED_fig_6666666_304704_peg_2543 or SEED_fig_6666666_304704_peg_4230.
- Galactitol [extracellular space] <-> Galactitol [periplasm]. Galactitol transport via diffusion (extracellular to periplasm), encoded by SEED_fig_6666666_304704_peg_2543 or SEED_fig_6666666_304704_peg_4230.
- D-Glucosamine [extracellular space] <-> D-Glucosamine [periplasm]. D-glucosamine transport via diffusion (extracellular to periplasm), encoded by SEED_fig_6666666_304704_peg_2543 or SEED_fig_6666666_304704_peg_4230.
- Gamma-butyrobetaine [extracellular space] <-> Gamma-butyrobetaine [periplasm]. Gamma-butyrobetaine transport via diffusion (extracellular to periplasm), encoded by SEED_fig_6666666_304704_peg_2543 or SEED_fig_6666666_304704_peg_4230.
- D-Gluconate [extracellular space] <-> D-Gluconate [periplasm]. D-gluconate transport via diffusion (extracellular to periplasm), encoded by SEED_fig_6666666_304704_peg_2543 or SEED_fig_6666666_304704_peg_4230.
- D-Glucose [extracellular space] <-> D-Glucose [periplasm]. Glucose transport via diffusion (extracellular to periplasm), encoded by SEED_fig_6666666_304704_peg_1016 or SEED_fig_6666666_304704_peg_2543 or SEED_fig_6666666_304704_peg_4230.
- D-Glucuronate 1-phosphate [extracellular space] <-> D-Glucuronate 1-phosphate [periplasm]. D-glucuronate 1-phosphate transport via diffusion (extracellular to periplasm), encoded by SEED_fig_6666666_304704_peg_2543 or SEED_fig_6666666_304704_peg_4230.
- D-Glucuronate [extracellular space] <-> D-Glucuronate [periplasm]. D-glucuronat transport via diffusion (extracellular to periplasm), encoded by SEED_fig_6666666_304704_peg_2175 or SEED_fig_6666666_304704_peg_2377 or SEED_fig_6666666_304704_peg_2543 or SEED_fig_6666666_304704_peg_4230.
- L-Glutamine [extracellular space] <-> L-Glutamine [periplasm]. L-glutamine transport via diffusion (extracellular to periplasm), encoded by SEED_fig_6666666_304704_peg_2543 or SEED_fig_6666666_304704_peg_4230.
- L-Glutamate [extracellular space] <-> L-Glutamate [periplasm]. L-glutamate transport via diffusion (extracellular to periplasm), encoded by SEED_fig_6666666_304704_peg_2543 or SEED_fig_6666666_304704_peg_4230.
- D-Glyceraldehyde [extracellular space] <-> D-Glyceraldehyde [periplasm]. Glyceraldehyde transport via diffusion (extracellular to periplasm), encoded by SEED_fig_6666666_304704_peg_2543 or SEED_fig_6666666_304704_peg_4230.
- Glycine betaine [extracellular space] <-> Glycine betaine [periplasm]. Glycine betaine transport via diffusion (extracellular to periplasm), encoded by SEED_fig_6666666_304704_peg_2543 or SEED_fig_6666666_304704_peg_4230.
- Glycerol 2-phosphate [extracellular space] <-> Glycerol 2-phosphate [periplasm]. Glycerol-2-phosphate transport via diffusion (extracellular to periplasm), encoded by SEED_fig_6666666_304704_peg_2543 or SEED_fig_6666666_304704_peg_4230.
- Glycerol 3-phosphate [extracellular space] <-> Glycerol 3-phosphate [periplasm]. Glycerol-3-phosphate transport via diffusion (extracellular to periplasm), encoded by SEED_fig_6666666_304704_peg_2543 or SEED_fig_6666666_304704_peg_4230.
- Glycolate [extracellular space] <-> Glycolate [periplasm]. Glycolate transport via diffusion (extracellular to periplasm), encoded by SEED_fig_6666666_304704_peg_2543 or SEED_fig_6666666_304704_peg_4230.
- Glycerol [extracellular space] <-> Glycerol [periplasm]. Glycerol transport via diffusion (extracellular to periplasm), encoded by SEED_fig_6666666_304704_peg_2175 or SEED_fig_6666666_304704_peg_2377 or SEED_fig_6666666_304704_peg_2543 or SEED_fig_6666666_304704_peg_4230.
- Glycine [extracellular space] <-> Glycine [periplasm]. Glycine transport via diffusion (extracellular to periplasm), encoded by SEED_fig_6666666_304704_peg_2543 or SEED_fig_6666666_304704_peg_4230.
- GMP [extracellular space] <-> GMP [periplasm]. GMP transport via diffusion (extracellular to periplasm), encoded by SEED_fig_6666666_304704_peg_2543 or SEED_fig_6666666_304704_peg_4230.

Subsystem: Transport, Outer Membrane Porin